Achromobacter xylosoxidans GCA_044069285.1 (cristalzucsd/Achromobacter_xylosoxidans): Transport, Inner Membrane (part 2 of 2)
Organism: Achromobacter xylosoxidans
260 reactions and 218 genes.
The model file names no subsystems; reactions are grouped by the subsystem or pathway that their identifiers have in BiGG, VMH, KEGG or MetaCyc, so a group may be only a fragment of its pathway.

- H+ [periplasm] + D-Xylose [periplasm] => H+ [cytoplasm] + D-Xylose [cytoplasm]. D-xylose transport in via proton symport (periplasm), encoded by G_MFH7109622__46__1. Rhea 28959, 28960; MetaNetX MNXR105271.
- H+ [periplasm] + Cyanate [periplasm] => H+ [cytoplasm] + Cyanate [cytoplasm]. Cyanate transport via proton symport (periplasm), encoded by G_MFH7111115__46__1. Rhea 29233, 29232; MetaNetX MNXR96962.
- Phenylpropanoate [periplasm] + H+ [periplasm] <=> H+ [cytoplasm] + Phenylpropanoate [cytoplasm]. 3-phenylpropionate transport via proton symport, reversible (periplasm), encoded by G_MFH7107491__46__1. MetaNetX MNXR103135.
- H+ [periplasm] + Manganese [periplasm] => H+ [cytoplasm] + Manganese [cytoplasm]. Manganese (Mn+2) transport in via proton symport (periplasm), encoded by G_MFH7110697__46__1. Rhea 29007, 29010; MetaNetX MNXR101681.
- H+ [periplasm] + 5-Dehydro-D-gluconate [periplasm] <=> H+ [cytoplasm] + 5-Dehydro-D-gluconate [cytoplasm]. 5-Dehydro-D-gluconate transport via proton symport, reversible (periplasm), encoded by G_MFH7109999__46__1. Rhea 28820, 28822; MetaNetX MNXR95066.
- H+ [periplasm] + D-Gluconate [periplasm] <=> H+ [cytoplasm] + D-Gluconate [cytoplasm]. D-gluconate transport via proton symport, reversible (periplasm), encoded by G_MFH7109999__46__1. Rhea 28834, 28831; MetaNetX MNXR100209.
- H+ [periplasm] + D-Fructuronate [periplasm] <=> H+ [cytoplasm] + D-Fructuronate [cytoplasm]. D-fructuronate transport via proton symport, reversible (periplasm), encoded by G_MFH7109999__46__1. Rhea 28871, 28873; MetaNetX MNXR99658.
- H+ [periplasm] + L-Idonate [periplasm] <=> H+ [cytoplasm] + L-Idonate [cytoplasm]. L-idonate transport via proton symport, reversible (periplasm) (EC 3.6.3), encoded by G_MFH7109999__46__1. Rhea 29572, 29573; MetaNetX MNXR100803.
- ATP [cytoplasm] + L-Glutamine [periplasm] + H2O [cytoplasm] => H+ [cytoplasm] + ADP [cytoplasm] + Phosphate [cytoplasm] + L-Glutamine [cytoplasm]. L-glutamine transport via ABC system (periplasm) (EC 3.6.3.21), encoded by G_MFH7107046__46__1 and G_MFH7107047__46__1 and G_MFH7107045__46__1. Rhea 29895, 29897; MetaNetX MNXR100258.
- ATP [cytoplasm] + H2O [cytoplasm] + Coprogen [periplasm] => H+ [cytoplasm] + ADP [cytoplasm] + Phosphate [cytoplasm] + Coprogen [cytoplasm]. Coprogen transport via ABC system (periplasm), encoded by G_MFH7111029__46__1 and G_MFH7107370__46__1. MetaNetX MNXR96873.
- 2 H+ [periplasm] + Orotate [periplasm] => 2 H+ [cytoplasm] + Orotate [cytoplasm]. Orotate transport via proton symport (2 H) (periplasm), encoded by G_MFH7111183__46__1. Rhea 29349, 29348; MetaNetX MNXR102229.
- H+ [periplasm] + L-Xylulose [periplasm] => H+ [cytoplasm] + L-Xylulose [cytoplasm]. L-xylulose transport in via proton symport (periplasm), encoded by G_MFH7108196__46__1 and G_MFH7106347__46__1 and G_MFH7106346__46__1. MetaNetX MNXR138930.
- Sodium [periplasm] + L-Proline [periplasm] => L-Proline [cytoplasm] + Sodium [cytoplasm]. Na+/Proline-L symporter (periplasm), encoded by G_MFH7110108__46__1. Rhea 28968, 28969; MetaNetX MNXR103197.
- H+ [periplasm] + Guanosine [cytoplasm] => H+ [cytoplasm] + Guanosine [periplasm]. Guanosine transport out via proton antiport (periplasm), encoded by G_MFH7106671__46__1.
- ATP [cytoplasm] + Aerobactin [periplasm] + H2O [cytoplasm] => H+ [cytoplasm] + ADP [cytoplasm] + Phosphate [cytoplasm] + Aerobactin [cytoplasm]. Aerobactin transport via ABC system (periplasm), encoded by G_MFH7111029__46__1 or G_MFH7107370__46__1. MetaNetX MNXR95927.
- H+ [periplasm] + Allantoin [periplasm] <=> H+ [cytoplasm] + Allantoin [cytoplasm]. Allantoin transport in via proton symport (periplasm), encoded by G_MFH7109452__46__1. MetaNetX MNXR95770.
- ATP [cytoplasm] + H2O [cytoplasm] + Ethanesulfonate [periplasm] => H+ [cytoplasm] + ADP [cytoplasm] + Phosphate [cytoplasm] + Ethanesulfonate [cytoplasm]. Ethanesulfonate transport via ABC system (periplasm), encoded by G_MFH7111452__46__1 and G_MFH7111457__46__1 and G_MFH7111459__46__1. MetaNetX MNXR97977.
- ATP [cytoplasm] + Sulfoacetate [periplasm] + H2O [cytoplasm] => H+ [cytoplasm] + Sulfoacetate [cytoplasm] + ADP [cytoplasm] + Phosphate [cytoplasm]. Sulfoacetate transport via ABC system (periplasm), encoded by (G_MFH7111452__46__1 and G_MFH7111457__46__1 and G_MFH7111459__46__1) or G_MFH7107332__46__1 or G_MFH7107333__46__1. MetaNetX MNXR104645.
- ATP [cytoplasm] + H2O [cytoplasm] + Methanesulfonate [periplasm] => H+ [cytoplasm] + ADP [cytoplasm] + Phosphate [cytoplasm] + Methanesulfonate [cytoplasm]. Methanesulfonate transport via ABC system (periplasm), encoded by (G_MFH7111452__46__1 and G_MFH7111457__46__1 and G_MFH7111459__46__1) or G_MFH7107333__46__1 or G_MFH7107332__46__1. MetaNetX MNXR101741.
- Poly-?-1,6-N-acetyl-D-glucosamine [cytoplasm] => Poly-?-1,6-N-acetyl-D-glucosamine [periplasm]. Transport of poly-?-1,6-N-acetyl-D-glucosamine (poly-?-1,6-N-acetyl-D-glucosamine synthase), encoded by G_MFH7106481__46__1.
- H+ [periplasm] + 3-(3-hydroxy-phenyl)propionate [periplasm] <=> H+ [cytoplasm] + 3-(3-hydroxy-phenyl)propionate [cytoplasm]. 3-(3-hydroxyphenyl)propionate transport via proton symport, reversible (periplasm), encoded by G_MFH7111847__46__1. Rhea 28910, 28907; MetaNetX MNXR100696.
- H+ [periplasm] + 3-hydroxycinnamic acid [periplasm] <=> H+ [cytoplasm] + 3-hydroxycinnamic acid [cytoplasm]. 3-hydroxycinnamic acid transport via proton symport, reversible (periplasm), encoded by G_MFH7111847__46__1. MetaNetX MNXR100570.
- Arsenite [cytoplasm] + ATP [cytoplasm] + H2O [cytoplasm] => H+ [cytoplasm] + ADP [cytoplasm] + Phosphate [cytoplasm] + Arsenite [periplasm]. Arsenite efflux via ATP hydrolysis (periplasm) (EC 3.6.3.16), encoded by G_MFH7108473__46__1. Rhea 11351, 11348; MetaNetX MNXR96072.
- H+ [periplasm] + Enterochelin [cytoplasm] => H+ [cytoplasm] + Enterochelin [periplasm]. Enterochelin transport (secretion), encoded by G_MFH7109935__46__1. Rhea 29435, 29438; MetaNetX MNXR99550.
- 2-Acyl-sn-glycero-3-phosphoethanolamine (n-C12:0) [periplasm] => 2-Acyl-sn-glycero-3-phosphoethanolamine (n-C12:0) [cytoplasm]. 2-Acyl-sn-glycero-3-phosphoethanolamine (n-C12:0) transporter via facilitated diffusion (periplasm), encoded by G_MFH7111672__46__1. MetaNetX MNXR94750.
- 2-dodecanoyl-sn-glycerol 3-phosphate [periplasm] => 2-dodecanoyl-sn-glycerol 3-phosphate [cytoplasm]. 2-Acyl-sn-glycero-3-phosphatidate (n-C12:0) transporter via facilitated diffusion (periplasm), encoded by G_MFH7111672__46__1. MetaNetX MNXR94743.
- 2-Acyl-sn-glycero-3-phosphoglycerol (n-C18:0) [periplasm] => 2-Acyl-sn-glycero-3-phosphoglycerol (n-C18:0) [cytoplasm]. 2-Acyl-sn-glycero-3-phosphoglycerol (n-C18:0) transporter via facilitated diffusion (periplasm), encoded by G_MFH7111672__46__1. MetaNetX MNXR94769.
- 2-Acyl-sn-glycero-3-phosphoglycerol (n-C14:1) [periplasm] => 2-Acyl-sn-glycero-3-phosphoglycerol (n-C14:1) [cytoplasm]. 2-Acyl-sn-glycero-3-phosphoglycerol (n-C14:1) transporter via facilitated diffusion (periplasm), encoded by G_MFH7111672__46__1. MetaNetX MNXR94766.
- 2-Acyl-sn-glycero-3-phosphoglycerol (n-C16:1) [periplasm] => 2-Acyl-sn-glycero-3-phosphoglycerol (n-C16:1) [cytoplasm]. 2-Acyl-sn-glycero-3-phosphoglycerol (n-C16:1) transporter via facilitated diffusion (periplasm), encoded by G_MFH7111672__46__1. MetaNetX MNXR94768.
- 2-Acyl-sn-glycero-3-phosphoglycerol (n-C18:1) [periplasm] => 2-Acyl-sn-glycero-3-phosphoglycerol (n-C18:1) [cytoplasm]. 2-Acyl-sn-glycero-3-phosphoglycerol (n-C18:1) transporter via facilitated diffusion (periplasm), encoded by G_MFH7111672__46__1. MetaNetX MNXR94770.
- 2-Acyl-sn-glycero-3-phosphoglycerol (n-C14:0) [periplasm] => 2-Acyl-sn-glycero-3-phosphoglycerol (n-C14:0) [cytoplasm]. 2-Acyl-sn-glycero-3-phosphoglycerol (n-C14:0) transporter via facilitated diffusion (periplasm), encoded by G_MFH7111672__46__1. MetaNetX MNXR94765.
- 2-Acyl-sn-glycero-3-phosphoglycerol (n-C16:0) [periplasm] => 2-Acyl-sn-glycero-3-phosphoglycerol (n-C16:0) [cytoplasm]. 2-Acyl-sn-glycero-3-phosphoglycerol (n-C16:0) transporter via facilitated diffusion (periplasm), encoded by G_MFH7111672__46__1. MetaNetX MNXR94767.
- 2-Acyl-sn-glycero-3-phosphoethanolamine (n-C14:0) [periplasm] => 2-Acyl-sn-glycero-3-phosphoethanolamine (n-C14:0) [cytoplasm]. 2-Acyl-sn-glycero-3-phosphoethanolamine (n-C14:0) transporter via facilitated diffusion (periplasm), encoded by G_MFH7111672__46__1. MetaNetX MNXR94751.
- 2-Acyl-sn-glycero-3-phosphoethanolamine (n-C16:0) [periplasm] => 2-Acyl-sn-glycero-3-phosphoethanolamine (n-C16:0) [cytoplasm]. 2-Acyl-sn-glycero-3-phosphoethanolamine (n-C16:0) transporter via facilitated diffusion (periplasm), encoded by G_MFH7111672__46__1. MetaNetX MNXR94753.
- 2-Acyl-sn-glycero-3-phosphoethanolamine (n-C18:0) [periplasm] => 2-Acyl-sn-glycero-3-phosphoethanolamine (n-C18:0) [cytoplasm]. 2-Acyl-sn-glycero-3-phosphoethanolamine (n-C18:0) transporter via facilitated diffusion (periplasm), encoded by G_MFH7111672__46__1. MetaNetX MNXR94755.
- 2-Acyl-sn-glycero-3-phosphoethanolamine (n-C14:1) [periplasm] => 2-Acyl-sn-glycero-3-phosphoethanolamine (n-C14:1) [cytoplasm]. 2-Acyl-sn-glycero-3-phosphoethanolamine (n-C14:1) transporter via facilitated diffusion (periplasm), encoded by G_MFH7111672__46__1. MetaNetX MNXR94752.
- 2-Acyl-sn-glycero-3-phosphoethanolamine (n-C16:1) [periplasm] => 2-Acyl-sn-glycero-3-phosphoethanolamine (n-C16:1) [cytoplasm]. 2-Acyl-sn-glycero-3-phosphoethanolamine (n-C16:1) transporter via facilitated diffusion (periplasm), encoded by G_MFH7111672__46__1. MetaNetX MNXR94754.
- 2-hexadec-9-enoyl-sn-glycerol 3-phosphate [periplasm] => 2-hexadec-9-enoyl-sn-glycerol 3-phosphate [cytoplasm]. 2-Acyl-sn-glycero-3-phosphatidate (n-C16:1) transporter via facilitated diffusion (periplasm), encoded by G_MFH7111672__46__1. MetaNetX MNXR94747.
- 2-octadec-11-enoyl-sn-glycerol 3-phosphate [periplasm] => 2-octadec-11-enoyl-sn-glycerol 3-phosphate [cytoplasm]. 2-Acyl-sn-glycero-3-phosphatidate (n-C18:1) transporter via facilitated diffusion (periplasm), encoded by G_MFH7111672__46__1. MetaNetX MNXR94749.
- 2-Acyl-sn-glycero-3-phosphoglycerol (n-C12:0) [periplasm] => 2-Acyl-sn-glycero-3-phosphoglycerol (n-C12:0) [cytoplasm]. 2-Acyl-sn-glycero-3-phosphoglycerol (n-C12:0) transporter via facilitated diffusion (periplasm), encoded by G_MFH7111672__46__1. MetaNetX MNXR94764.
- 2-Acyl-sn-glycero-3-phosphoethanolamine (n-C18:1) [periplasm] => 2-Acyl-sn-glycero-3-phosphoethanolamine (n-C18:1) [cytoplasm]. 2-Acyl-sn-glycero-3-phosphoethanolamine (n-C18:1) transporter via facilitated diffusion (periplasm), encoded by G_MFH7111672__46__1. MetaNetX MNXR94756.
- 2-tetradecanoyl-sn-glycerol 3-phosphate [periplasm] => 2-tetradecanoyl-sn-glycerol 3-phosphate [cytoplasm]. 2-Acyl-sn-glycero-3-phosphatidate (n-C14:0) transporter via facilitated diffusion (periplasm), encoded by G_MFH7111672__46__1. MetaNetX MNXR94744.
- 2-hexadecanoyl-sn-glycerol 3-phosphate [periplasm] => 2-hexadecanoyl-sn-glycerol 3-phosphate [cytoplasm]. 2-Acyl-sn-glycero-3-phosphatidate (n-C16:0) transporter via facilitated diffusion (periplasm), encoded by G_MFH7111672__46__1. MetaNetX MNXR94746.
- 2-octadecanoyl-sn-glycerol 3-phosphate [periplasm] => 2-octadecanoyl-sn-glycerol 3-phosphate [cytoplasm]. 2-Acyl-sn-glycero-3-phosphatidate (n-C18:0) transporter via facilitated diffusion (periplasm), encoded by G_MFH7111672__46__1. MetaNetX MNXR94748.
- 2-tetradec-7-enoyl-sn-glycerol 3-phosphate [periplasm] => 2-tetradec-7-enoyl-sn-glycerol 3-phosphate [cytoplasm]. 2-Acyl-sn-glycero-3-phosphatidate (n-C14:1) transporter via facilitated diffusion (periplasm), encoded by G_MFH7111672__46__1. MetaNetX MNXR94745.
- O-Acetyl-L-serine [cytoplasm] => O-Acetyl-L-serine [periplasm]. O-Acetyl-L-serine export via facilitated transport, encoded by G_MFH7111620__46__1 or G_MFH7109835__46__1. Rhea 29659, 29660; MetaNetX MNXR95416.
- Hypoxanthine [periplasm] <=> Hypoxanthine [cytoplasm]. Hypoxanthine transport (periplasm), encoded by G_MFH7106992__46__1. MetaNetX MNXR100749.
- Sodium [periplasm] + Acetate [periplasm] => Acetate [cytoplasm] + Sodium [cytoplasm]. Na+/Acetate symport (periplasm), encoded by G_MFH7109266__46__1. MetaNetX MNXR95430.
- H+ [periplasm] + Acetate [periplasm] <=> Acetate [cytoplasm] + H+ [cytoplasm]. Acetate reversible transport via proton symport (periplasm), encoded by G_MFH7111989__46__1. MetaNetX MNXR95429.
- Sodium [periplasm] + Glycolate [periplasm] => Glycolate [cytoplasm] + Sodium [cytoplasm]. Glycolate transport via sodium symport (periplasm), encoded by G_MFH7109266__46__1. MetaNetX MNXR100335.
- H+ [cytoplasm] + Indole [cytoplasm] => H+ [periplasm] + Indole [periplasm]. Indole transport via proton symport, irreversible (periplasm), encoded by G_MFH7106751__46__1 and G_MFH7106750__46__1 and G_MFH7111297__46__1. Rhea 29228, 29227; MetaNetX MNXR100835.
- ATP [cytoplasm] + D-Xylose [periplasm] + H2O [cytoplasm] => H+ [cytoplasm] + ADP [cytoplasm] + Phosphate [cytoplasm] + D-Xylose [cytoplasm]. D-xylose transport via ABC system (periplasm), encoded by G_MFH7108369__46__1 and G_MFH7108368__46__1 and G_MFH7108367__46__1. Rhea 29902, 29900; MetaNetX MNXR105268.
- D-Allose [periplasm] + ATP [cytoplasm] + H2O [cytoplasm] => H+ [cytoplasm] + D-Allose [cytoplasm] + ADP [cytoplasm] + Phosphate [cytoplasm]. D-allose transport via ABC system (periplasm), encoded by G_MFH7108368__46__1. MetaNetX MNXR95775.
- ATP [cytoplasm] + D-Ribose [periplasm] + H2O [cytoplasm] => H+ [cytoplasm] + D-Ribose [cytoplasm] + ADP [cytoplasm] + Phosphate [cytoplasm]. D-ribose transport via ABC system (periplasm) (EC 3.6.3.17), encoded by G_MFH7108367__46__1 and G_MFH7108368__46__1. Rhea 29904, 29905; MetaNetX MNXR104034.
- D-Galactose [periplasm] + ATP [cytoplasm] + H2O [cytoplasm] => H+ [cytoplasm] + ADP [cytoplasm] + Phosphate [cytoplasm] + D-Galactose [cytoplasm]. D-galactose transport via ABC system (periplasm) (EC 3.6.3.17), encoded by G_MFH7108367__46__1 and G_MFH7108368__46__1. MetaNetX MNXR100023.
- ATP [cytoplasm] + H2O [cytoplasm] + D-Glucose [periplasm] => H+ [cytoplasm] + ADP [cytoplasm] + Phosphate [cytoplasm] + D-Glucose [cytoplasm]. D-glucose transport via ABC system (periplasm) (EC 3.6.3.17), encoded by G_MFH7108368__46__1 and G_MFH7108367__46__1. MetaNetX MNXR100236.
- (2R,4S)-2-methyl-2,3,3,4-tetrahydroxytetrahydrofuran [periplasm] + ATP [cytoplasm] + H2O [cytoplasm] => H+ [cytoplasm] + (2R,4S)-2-methyl-2,3,3,4-tetrahydroxytetrahydrofuran [cytoplasm] + ADP [cytoplasm] + Phosphate [cytoplasm]. Autoinducer-2 ABC transporter, encoded by G_MFH7108368__46__1.
- ATP [cytoplasm] + H2O [cytoplasm] + Thiamin [periplasm] => H+ [cytoplasm] + ADP [cytoplasm] + Phosphate [cytoplasm] + Thiamin [cytoplasm]. Thiamine transport via ABC system (periplasm), encoded by G_MFH7109855__46__1. MetaNetX MNXR138862.
- Maltotetraose [periplasm] + ATP [cytoplasm] + H2O [cytoplasm] => H+ [cytoplasm] + ADP [cytoplasm] + Phosphate [cytoplasm] + Maltotetraose [cytoplasm]. Maltotetraose transport via ABC system (periplasm) (EC 3.6.3), encoded by G_MFH7109888__46__1 and G_MFH7111230__46__1 and G_MFH7111229__46__1 and G_MFH7111467__46__1 and G_MFH7111469__46__1 and G_MFH7109343__46__1 and G_MFH7106263__46__1 and G_MFH7106466__46__1 and G_MFH7107434__46__1 and G_MFH7107334__46__1 and G_MFH7106984__46__1 and G_MFH7109610__46__1 and G_MFH7111828__46__1 and G_MFH7111814__46__1 and G_MFH7107987__46__1 and G_MFH7107986__46__1. MetaNetX MNXR101360.
- ATP [cytoplasm] + Maltotriose [periplasm] + H2O [cytoplasm] => H+ [cytoplasm] + ADP [cytoplasm] + Phosphate [cytoplasm] + Maltotriose [cytoplasm]. Maltotriose transport via ABC system (periplasm) (EC 3.6.3), encoded by G_MFH7109888__46__1 and G_MFH7111230__46__1 and G_MFH7111229__46__1 and G_MFH7111467__46__1 and G_MFH7111469__46__1 and G_MFH7109343__46__1 and G_MFH7106263__46__1 and G_MFH7106466__46__1 and G_MFH7107434__46__1 and G_MFH7107334__46__1 and G_MFH7106984__46__1 and G_MFH7109610__46__1 and G_MFH7111828__46__1 and G_MFH7111814__46__1 and G_MFH7107987__46__1 and G_MFH7107986__46__1. MetaNetX MNXR101358.
- ATP [cytoplasm] + H2O [cytoplasm] + Maltohexaose [periplasm] => H+ [cytoplasm] + ADP [cytoplasm] + Phosphate [cytoplasm] + Maltohexaose [cytoplasm]. Maltohexaose transport via ABC system (periplasm), encoded by G_MFH7109888__46__1 and G_MFH7111230__46__1 and G_MFH7111229__46__1 and G_MFH7111467__46__1 and G_MFH7111469__46__1 and G_MFH7109343__46__1 and G_MFH7106263__46__1 and G_MFH7106466__46__1 and G_MFH7107434__46__1 and G_MFH7107334__46__1 and G_MFH7106984__46__1 and G_MFH7109610__46__1 and G_MFH7111828__46__1 and G_MFH7111814__46__1 and G_MFH7107987__46__1 and G_MFH7107986__46__1. MetaNetX MNXR101353.
- Maltose [periplasm] + ATP [cytoplasm] + H2O [cytoplasm] => H+ [cytoplasm] + Maltose [cytoplasm] + ADP [cytoplasm] + Phosphate [cytoplasm]. Maltose transport via ABC system (periplasm) (EC 3.6.3.19), encoded by G_MFH7109888__46__1 and G_MFH7111230__46__1 and G_MFH7111229__46__1 and G_MFH7111467__46__1 and G_MFH7111469__46__1 and G_MFH7109343__46__1 and G_MFH7106263__46__1 and G_MFH7106466__46__1 and G_MFH7107434__46__1 and G_MFH7107334__46__1 and G_MFH7106984__46__1 and G_MFH7109610__46__1 and G_MFH7111828__46__1 and G_MFH7111814__46__1 and G_MFH7107987__46__1 and G_MFH7107986__46__1. Rhea 22134, 22135; MetaNetX MNXR101362.
- ATP [cytoplasm] + H2O [cytoplasm] + Protoheme [cytoplasm] => H+ [cytoplasm] + Protoheme [periplasm] + ADP [cytoplasm] + Phosphate [cytoplasm]. Protoheme transport via ABC system (periplasm) (EC 3.6.3.41), encoded by (G_MFH7106585__46__1 or G_MFH7106587__46__1) and G_MFH7106589__46__1 and G_MFH7106588__46__1 and G_MFH7106587__46__1. Rhea 19261, 19262; MetaNetX MNXR102624.
- H+ [periplasm] + Deoxyuridine [periplasm] => Deoxyuridine [cytoplasm] + H+ [cytoplasm]. Deoxyuridine transport in via proton symport (periplasm), encoded by G_MFH7110791__46__1. Rhea 29970, 29969; MetaNetX MNXR97820.
- Fused thiol:disulfide interchange protein (reduced) [cytoplasm] + Protein disulfide isomerase II (oxidized) [periplasm] => Fused thiol:disulfide interchange protein (oxidized) [cytoplasm] + Protein disulfide isomerase II (reduced) [periplasm]. Thiol:disulfide reductase (DsbC), encoded by G_MFH7111412__46__1. MetaNetX MNXR104764.
- H+ [periplasm] + 2-Dehydro-3-deoxy-D-gluconate [periplasm] <=> 2-Dehydro-3-deoxy-D-gluconate [cytoplasm] + H+ [cytoplasm]. 2-dehydro-3-deoxy-D-gluconate transport via proton symport, reversible (periplasm), encoded by G_MFH7108648__46__1. Rhea 29945, 29943; MetaNetX MNXR138207.
- H+ [periplasm] + D-Glucuronate [periplasm] <=> H+ [cytoplasm] + D-Glucuronate [cytoplasm]. D-glucuronate transport via proton symport, reversible (periplasm), encoded by G_MFH7108648__46__1. Rhea 28956, 28958; MetaNetX MNXR100234.
- ATP [cytoplasm] + Adenosylcobalamin [periplasm] + H2O [cytoplasm] => Adenosylcobalamin [cytoplasm] + H+ [cytoplasm] + ADP [cytoplasm] + Phosphate [cytoplasm]. Adenosylcobalamin transport via ABC system (periplasm), encoded by G_MFH7111029__46__1 and G_MFH7111028__46__1. MetaNetX MNXR95471.
- Phosphoenolpyruvate [cytoplasm] + Cellobiose [extracellular] => 6-Phospho-beta-D-glucosyl-(1,4)-D-glucose [cytoplasm] + Pyruvate [cytoplasm]. Cellobiose transport via PEPPyr PTS, encoded by G_MFH7106371__46__1 and G_MFH7111109__46__1. MetaNetX MNXR96586.
- N,N'-diacetylchitobiose [periplasm] + Phosphoenolpyruvate [cytoplasm] => Diacetylchitobiose-6-phosphate [cytoplasm] + Pyruvate [cytoplasm]. Chitobiose transport via PEP:Pyr PTS (periplasm), encoded by G_MFH7106371__46__1 and G_MFH7111109__46__1. MetaNetX MNXR138170.
- Gamma-butyrobetaine [cytoplasm] + L-Carnitine [periplasm] => Gamma-butyrobetaine [periplasm] + L-Carnitine [cytoplasm]. Carnitine/butyrobetaine antiporter (periplasm), encoded by G_MFH7109373__46__1. Rhea 29427, 29430; MetaNetX MNXR96908.
- L-Carnitine [periplasm] + D-Carnitine [cytoplasm] => D-Carnitine [periplasm] + L-Carnitine [cytoplasm]. L-carnitine/D-carnitine antiporter (periplasm), encoded by G_MFH7109373__46__1. MetaNetX MNXR96909.
- H+ [periplasm] + Shikimate [periplasm] => H+ [cytoplasm] + Shikimate [cytoplasm]. Shikimate transport in via proton symport (periplasm), encoded by G_MFH7106640__46__1. Rhea 28973, 28972; MetaNetX MNXR104393.
- Sodium [periplasm] + Propionate (n-C3:0) [periplasm] => Propionate (n-C3:0) [cytoplasm] + Sodium [cytoplasm]. Na+/Propionate symporter (periplasm), encoded by G_MFH7110709__46__1. MetaNetX MNXR103093.
- Phosphoenolpyruvate [cytoplasm] + D-Fructose [periplasm] => D-Fructose 1-phosphate [cytoplasm] + Pyruvate [cytoplasm]. D-fructose transport via PEP:Pyr PTS (periplasm), encoded by G_MFH7106371__46__1 and G_MFH7106370__46__1. MetaNetX MNXR99661.
- H+ [periplasm] + D-Galactarate [periplasm] <=> H+ [cytoplasm] + D-Galactarate [cytoplasm]. D-galactarte transport via proton symport, reversible (periplasm), encoded by G_MFH7108043__46__1. MetaNetX MNXR99962.
- H+ [periplasm] + (R)-Glycerate [periplasm] <=> H+ [cytoplasm] + (R)-Glycerate [cytoplasm]. D-glycerate transport via proton symport, reversible (periplasm), encoded by G_MFH7108043__46__1 or G_MFH7108043__46__1. MetaNetX MNXR100322.
- H+ [periplasm] + D-Glucarate [periplasm] <=> H+ [cytoplasm] + D-Glucarate [cytoplasm]. D-glucarate transport via proton symport, reversible (periplasm), encoded by G_MFH7108043__46__1. MetaNetX MNXR100221.
- H+ [periplasm] + D-Galactonate [periplasm] => H+ [cytoplasm] + D-Galactonate [cytoplasm]. D-galactonate transport via proton symport (periplasm), encoded by G_MFH7108043__46__1. Rhea 29836, 29838; MetaNetX MNXR99960.
- H+ [periplasm] + L-Galactonate [periplasm] => H+ [cytoplasm] + L-Galactonate [cytoplasm]. L-galactonate transport via proton symport (periplasm), encoded by G_MFH7108043__46__1. Rhea 28823, 28824; MetaNetX MNXR99958.
- H+ [periplasm] + Psicoselysine [periplasm] => H+ [cytoplasm] + Psicoselysine [cytoplasm]. Psicoselysine transport via proton symport (periplasm), encoded by G_MFH7107058__46__1. MetaNetX MNXR103227.
- H+ [periplasm] + Fructoselysine [periplasm] => H+ [cytoplasm] + Fructoselysine [cytoplasm]. Fructoselysine transport via proton symport (periplasm), encoded by G_MFH7107058__46__1. MetaNetX MNXR99656.
- 2 H+ [periplasm] + D-Malate [periplasm] => 2 H+ [cytoplasm] + D-Malate [cytoplasm]. D-Malate transport via proton symport (2 H) (periplasm), encoded by G_MFH7106215__46__1. Rhea 28715, 28716; MetaNetX MNXR101340.
- H+ [periplasm] + S-Methyl-L-methionine [periplasm] => H+ [cytoplasm] + S-Methyl-L-methionine [cytoplasm]. S-methylmethionine permease (periplasm), encoded by G_MFH7107058__46__1. MetaNetX MNXR101658.
- ATP [cytoplasm] + L-Carnitine [periplasm] + H2O [cytoplasm] => H+ [cytoplasm] + ADP [cytoplasm] + Phosphate [cytoplasm] + L-Carnitine [cytoplasm]. L-carnitine transport via ABC system (periplasm), encoded by G_MFH7108362__46__1 and G_MFH7108361__46__1. Rhea 38719, 38722; MetaNetX MNXR96905.
- ATP [cytoplasm] + L-Proline [periplasm] + H2O [cytoplasm] => H+ [cytoplasm] + ADP [cytoplasm] + Phosphate [cytoplasm] + L-Proline [cytoplasm]. L-proline transport via ABC system (periplasm), encoded by G_MFH7108362__46__1 and G_MFH7108361__46__1. Rhea 29816, 29817; MetaNetX MNXR103210.
- 2 H+ [periplasm] + L-Malate [periplasm] => 2 H+ [cytoplasm] + L-Malate [cytoplasm]. Malate transport via proton symport (2 H) (periplasm), encoded by G_MFH7106215__46__1. Rhea 29341, 29340; MetaNetX MNXR101370.
- Fumarate [periplasm] + 2 H+ [periplasm] => 2 H+ [cytoplasm] + Fumarate [cytoplasm]. Fumarate transport via proton symport (2 H) (periplasm), encoded by G_MFH7106215__46__1. Rhea 29332, 29334; MetaNetX MNXR99711.
- 2 H+ [periplasm] + L-Aspartate [periplasm] => 2 H+ [cytoplasm] + L-Aspartate [cytoplasm]. Aspartate transport via proton symport (2 H) (periplasm), encoded by G_MFH7106215__46__1. Rhea 29288, 29289; MetaNetX MNXR96104.
- H+ [periplasm] + L-Aspartate [periplasm] => H+ [cytoplasm] + L-Aspartate [cytoplasm]. L-aspartate transport in via proton symport (periplasm), encoded by G_MFH7106215__46__1. MetaNetX MNXR96106.
- D-Alanyl-D-alanine [periplasm] + ATP [cytoplasm] + H2O [cytoplasm] => H+ [cytoplasm] + ADP [cytoplasm] + Phosphate [cytoplasm] + D-Alanyl-D-alanine [cytoplasm]. D-alanyl-D-alanine (DalaDala) transport via ABC system (periplasm), no gene assigned. MetaNetX MNXR95677.
- H+ [periplasm] + D-Alanine [periplasm] => H+ [cytoplasm] + D-Alanine [cytoplasm]. D-alanine transport in via proton symport (periplasm), no gene assigned. Rhea 28903, 28904; MetaNetX MNXR97135.
- ATP [cytoplasm] + L-Threonine [periplasm] + H2O [cytoplasm] => L-Threonine [cytoplasm] + H+ [cytoplasm] + ADP [cytoplasm] + Phosphate [cytoplasm]. L-threonine transport via ABC system (periplasm), encoded by (G_MFH7110384__46__1 or G_MFH7107115__46__1 or G_MFH7107115__46__1 or G_MFH7107032__46__1 or G_MFH7110704__46__1 or G_MFH7107960__46__1 or G_MFH7107924__46__1) and (G_MFH7107114__46__1 or G_MFH7107031__46__1 or G_MFH7110705__46__1 or G_MFH7108353__46__1 or G_MFH7107961__46__1 or G_MFH7107925__46__1) and (G_MFH7107113__46__1 or G_MFH7110706__46__1 or G_MFH7107962__46__1) and (G_MFH7107112__46__1 or G_MFH7110707__46__1 or G_MFH7107963__46__1) and (G_MFH7107111__46__1 or G_MFH7107099__46__1). MetaNetX MNXR104849.
- L-Threonine [cytoplasm] + H+ [periplasm] => H+ [cytoplasm] + L-Threonine [periplasm]. L-threonine efflux transport via proton antiport (periplasm), encoded by G_MFH7107895__46__1. Rhea 28997, 28998; MetaNetX MNXR104851.
- H+ [periplasm] + L-Threonine [periplasm] => L-Threonine [cytoplasm] + H+ [cytoplasm]. L-threonine reversible transport via proton symport (periplasm), encoded by G_MFH7106678__46__1 or G_MFH7106847__46__1. Rhea 28886, 28885; MetaNetX MNXR104850.
- Sodium [periplasm] + L-Threonine [periplasm] => L-Threonine [cytoplasm] + Sodium [cytoplasm]. L-threonine  via sodium symport (periplasm), encoded by G_MFH7107243__46__1. MetaNetX MNXR104842.
- Formate [cytoplasm] => Formate [periplasm]. Formate transport via diffusion (cytoplasm to periplasm), no gene assigned. Rhea 29681, 29680; MetaNetX MNXR99620.
- H+ [periplasm] + Formate [periplasm] => H+ [cytoplasm] + Formate [cytoplasm]. Formate transport via proton symport (uptake only, periplasm), encoded by G_MFH7110986__46__1. MetaNetX MNXR99621.
- ATP [cytoplasm] + H2O [cytoplasm] + L-Leucine [periplasm] => H+ [cytoplasm] + ADP [cytoplasm] + Phosphate [cytoplasm] + L-Leucine [cytoplasm]. L-leucine transport via ABC system (periplasm), encoded by (G_MFH7110384__46__1 or G_MFH7107115__46__1 or G_MFH7107115__46__1 or G_MFH7107032__46__1 or G_MFH7110704__46__1 or G_MFH7107960__46__1 or G_MFH7107924__46__1) and (G_MFH7107114__46__1 or G_MFH7107031__46__1 or G_MFH7110705__46__1 or G_MFH7108353__46__1 or G_MFH7107961__46__1 or G_MFH7107925__46__1) and (G_MFH7107113__46__1 or G_MFH7110706__46__1 or G_MFH7107962__46__1) and (G_MFH7107112__46__1 or G_MFH7110707__46__1 or G_MFH7107963__46__1) and (G_MFH7107111__46__1 or G_MFH7107099__46__1). Rhea 29810, 29808; MetaNetX MNXR101054.
- H+ [periplasm] + L-Leucine [cytoplasm] => H+ [cytoplasm] + L-Leucine [periplasm]. L-leucine transport out via proton antiport (periplasm), encoded by G_MFH7108502__46__1.
- ATP [cytoplasm] + L-Methionine [periplasm] + H2O [cytoplasm] => H+ [cytoplasm] + ADP [cytoplasm] + L-Methionine [cytoplasm] + Phosphate [cytoplasm]. L-methionine transport via ABC system (periplasm), encoded by ((G_MFH7111461__46__1 or G_MFH7111453__46__1 or G_MFH7109002__46__1 or G_MFH7107131__46__1 or G_MFH7110854__46__1 or G_MFH7107905__46__1 or G_MFH7107787__46__1) and (G_MFH7111455__46__1 or G_MFH7109000__46__1 or G_MFH7109000__46__1)) or G_MFH7111454__46__1 or G_MFH7109001__46__1 or G_MFH7110852__46__1. Rhea 29780, 29779; MetaNetX MNXR101489.
- H+ [periplasm] + L-Methionine [cytoplasm] => H+ [cytoplasm] + L-Methionine [periplasm]. L-methionine tranport out via proton antiport (periplasm), encoded by G_MFH7108502__46__1.
- Sodium [periplasm] + L-Serine [periplasm] => L-Serine [cytoplasm] + Sodium [cytoplasm]. L-serine via sodium symport (periplasm), no gene assigned. Rhea 29576, 29577; MetaNetX MNXR104346.
- L-Serine [cytoplasm] => L-Serine [periplasm]. L-serine export via facilitated transport, encoded by G_MFH7109835__46__1.
- H+ [periplasm] + L-Serine [periplasm] => H+ [cytoplasm] + L-Serine [cytoplasm]. L-serine reversible transport via proton symport (periplasm), no gene assigned. Rhea 28888, 28887; MetaNetX MNXR104352.
- L-Cysteine [cytoplasm] => L-Cysteine [periplasm]. L-cysteine export via facilitated transport, encoded by G_MFH7109835__46__1 or G_MFH7107766__46__1 or G_MFH7109917__46__1 or G_MFH7109951__46__1 or G_MFH7109982__46__1 or G_MFH7111620__46__1 or G_MFH7106545__46__1 or G_MFH7110884__46__1 or G_MFH7108502__46__1 or G_MFH7107898__46__1 or G_MFH7107839__46__1 or G_MFH7107839__46__1. Rhea 29655, 29656; MetaNetX MNXR97029.
- ATP [cytoplasm] + L-Cysteine [periplasm] + H2O [cytoplasm] => H+ [cytoplasm] + ADP [cytoplasm] + Phosphate [cytoplasm] + L-Cysteine [cytoplasm]. L-cysteine uptake via ABC system (periplasm) (EC 3.6.3.21), encoded by G_MFH7106274__46__1 and G_MFH7111048__46__1 and G_MFH7111049__46__1. Rhea 32798, 32796; MetaNetX MNXR97025.
- L-Cysteine [cytoplasm] + ATP [cytoplasm] + H2O [cytoplasm] => H+ [cytoplasm] + ADP [cytoplasm] + Phosphate [cytoplasm] + L-Cysteine [periplasm]. L-cysteine export via ABC system (cytoplasm to periplasm) (EC 3.6.3.21), encoded by G_MFH7106665__46__1 and G_MFH7107812__46__1. Rhea 32796, 32797; MetaNetX MNXR97026.
- H+ [periplasm] + Uracil [periplasm] => H+ [cytoplasm] + Uracil [cytoplasm]. Uracil transport in via proton symport (periplasm), encoded by G_MFH7111832__46__1 or G_MFH7111832__46__1. Rhea 29242, 29239; MetaNetX MNXR105148.
- Uracil [cytoplasm] => Uracil [periplasm]. Uracil export via facillitated diffusion (periplasm), no gene assigned.
- H+ [periplasm] + L-Lysine [cytoplasm] => H+ [cytoplasm] + L-Lysine [periplasm]. L-lysine transport out via proton antiport (cytoplasm to periplasm), encoded by G_MFH7111851__46__1 or G_MFH7107766__46__1 or G_MFH7109917__46__1 or G_MFH7109951__46__1 or G_MFH7109982__46__1 or G_MFH7111620__46__1 or G_MFH7106545__46__1 or G_MFH7110884__46__1 or G_MFH7108502__46__1 or G_MFH7107898__46__1 or G_MFH7107839__46__1 or G_MFH7107839__46__1. MetaNetX MNXR101267.
- H+ [periplasm] + L-Lysine [periplasm] => H+ [cytoplasm] + L-Lysine [cytoplasm]. L-lysine transport in via proton symport (periplasm), encoded by G_MFH7107058__46__1 or G_MFH7109777__46__1. Rhea 28913, 28914; MetaNetX MNXR101266.
- ATP [cytoplasm] + H2O [cytoplasm] + L-Lysine [periplasm] => H+ [cytoplasm] + ADP [cytoplasm] + Phosphate [cytoplasm] + L-Lysine [cytoplasm]. L-lysine transport via ABC system (periplasm) (EC 3.6.3.21), encoded by G_MFH7110690__46__1 and G_MFH7111049__46__1 and G_MFH7111048__46__1. Rhea 29887, 29888; MetaNetX MNXR101265.
- L-Arginine [cytoplasm] + H+ [periplasm] => H+ [cytoplasm] + L-Arginine [periplasm]. L-arginine transport out via proton antiport (cytoplasm to periplasm), encoded by G_MFH7111851__46__1 or G_MFH7107766__46__1. MetaNetX MNXR95954.
- ATP [cytoplasm] + H2O [cytoplasm] + L-Arginine [periplasm] => H+ [cytoplasm] + L-Arginine [cytoplasm] + ADP [cytoplasm] + Phosphate [cytoplasm]. L-arginine transport via ABC system (periplasm) (EC 3.6.3.21), encoded by (G_MFH7106892__46__1 and G_MFH7111049__46__1 and G_MFH7111048__46__1) or (G_MFH7110690__46__1 and G_MFH7111049__46__1 and G_MFH7107372__46__1 and G_MFH7106892__46__1 and G_MFH7107371__46__1). Rhea 29880, 29882; MetaNetX MNXR95952.
- Agmatine [cytoplasm] + L-Arginine [periplasm] <=> L-Arginine [cytoplasm] + Agmatine [periplasm]. Arginine/agmatine antiport (periplasm), encoded by G_MFH7109093__46__1. Rhea 29654, 29653; MetaNetX MNXR95938.
- H+ [periplasm] + Choline [cytoplasm] => H+ [cytoplasm] + Choline [periplasm]. Choline transport via proton antiport (periplasm), encoded by G_MFH7109269__46__1.
- H+ [periplasm] + Choline [periplasm] => H+ [cytoplasm] + Choline [cytoplasm]. Choline transport via proton symport (periplasm), encoded by G_MFH7109373__46__1. Rhea 28843, 28845; MetaNetX MNXR96692.
- ATP [cytoplasm] + Choline [periplasm] + H2O [cytoplasm] => H+ [cytoplasm] + Choline [cytoplasm] + ADP [cytoplasm] + Phosphate [cytoplasm]. Choline transport via ABC system (periplasm), encoded by G_MFH7108360__46__1 and G_MFH7108361__46__1 and G_MFH7108362__46__1. Rhea 38715, 38718; MetaNetX MNXR96691.
- H+ [periplasm] + Spermidine [cytoplasm] => H+ [cytoplasm] + Spermidine [periplasm]. Spermidine transport out via proton antiport (periplasm), encoded by G_MFH7109269__46__1. Rhea 28737, 28738; MetaNetX MNXR104497.
- ATP [cytoplasm] + Spermidine [periplasm] + H2O [cytoplasm] => H+ [cytoplasm] + ADP [cytoplasm] + Phosphate [cytoplasm] + Spermidine [cytoplasm]. Spermidine transport via ABC system (periplasm) (EC 3.6.3.31), encoded by (G_MFH7110489__46__1 and G_MFH7110492__46__1 and G_MFH7111993__46__1 and G_MFH7110491__46__1) or G_MFH7111874__46__1. Rhea 30000, 29999; MetaNetX MNXR104494.
- Glycine [cytoplasm] <=> Glycine [periplasm]. Glycine transport via facillitated diffusion, encoded by G_MFH7110648__46__1.
- H+ [periplasm] + Glycine [periplasm] => H+ [cytoplasm] + Glycine [cytoplasm]. Glycine transport in via proton symport (periplasm), encoded by G_MFH7109373__46__1. Rhea 28901, 28902; MetaNetX MNXR100368.
- H+ [periplasm] + Inosine [cytoplasm] => H+ [cytoplasm] + Inosine [periplasm]. Inosine transport out via proton antiport (perisplasm), encoded by G_MFH7106671__46__1.
- H+ [periplasm] + Inosine [periplasm] => H+ [cytoplasm] + Inosine [cytoplasm]. Inosine transport in via proton symport (periplasm), encoded by G_MFH7109869__46__1 and G_MFH7109872__46__1. Rhea 29965, 29964; MetaNetX MNXR100850.
- ATP [cytoplasm] + H2O [cytoplasm] + Reduced glutathione [periplasm] => H+ [cytoplasm] + Reduced glutathione [cytoplasm] + ADP [cytoplasm] + Phosphate [cytoplasm]. Reduced glutathione via ABC system (periplasm), encoded by G_MFH7111776__46__1 and G_MFH7111775__46__1 and (G_MFH7111773__46__1 or G_MFH7111773__46__1 or G_MFH7111773__46__1 or G_MFH7106742__46__1) and G_MFH7111774__46__1. Rhea 29788, 29787; MetaNetX MNXR100448.
- Reduced glutathione [cytoplasm] + ATP [cytoplasm] + H2O [cytoplasm] => H+ [cytoplasm] + ADP [cytoplasm] + Phosphate [cytoplasm] + Reduced glutathione [periplasm]. Glutathione export via ABC system (cytoplasm to periplasm), encoded by G_MFH7107813__46__1 and (G_MFH7107812__46__1 or G_MFH7107812__46__1). Rhea 29788, 29791; MetaNetX MNXR100447.
- H+ [periplasm] + Glycine betaine [periplasm] => H+ [cytoplasm] + Glycine betaine [cytoplasm]. Glycine betaine transport via proton symport (periplasm), encoded by G_MFH7109373__46__1. MetaNetX MNXR100315.
- Glycine betaine [cytoplasm] + H+ [periplasm] => H+ [cytoplasm] + Glycine betaine [periplasm]. Glycine betaine transport via proton antiport (periplasm), encoded by G_MFH7108361__46__1.
- ATP [cytoplasm] + H2O [cytoplasm] + Glycine betaine [periplasm] => H+ [cytoplasm] + Glycine betaine [cytoplasm] + ADP [cytoplasm] + Phosphate [cytoplasm]. Glycine betaine transport via ABC system (periplasm), encoded by G_MFH7108361__46__1. Rhea 32784, 32785; MetaNetX MNXR100314.